One subsystem of (lab-lla)-(iLLA516).seqplus (SystemsBioinformatics/cbmpy-metadraft-templates), a genome-scale metabolic model of an organism or community that the file does not name: 6 reactions and 8 genes.
The model file names no subsystems; reactions are grouped by the subsystem or pathway that their identifiers have in BiGG, VMH, KEGG or MetaCyc, so a group may be only a fragment of its pathway.

1. pyruvate oxidase
   Pyruvate + Phosphate + O2 + H → Acetyl phosphate + CO2 + Hydrogen peroxide  (cytosol)
   Genes: COBRAProtein353

2. phosphotransacetylase, EC 2.3.1.8
   Acetyl CoA + Phosphate ⇌ Acetyl phosphate + Coenzyme A  (cytosol)
   Genes: COBRAProtein84

3. acetate kinase, EC 2.7.2.1, 2.7.2.15
   ATP + Acetate ⇌ ADP + Acetyl phosphate  (cytosol)
   Genes: COBRAProtein153 or COBRAProtein154

4. alcohol dehydrogenase ethanol NAD, EC 1.1.1.1, 1.1.1.71
   Ethanol + Nicotinamide adenine dinucleotide ⇌ Acetaldehyde + Nicotinamide adenine dinucleotide reduced + H  (cytosol)
   Genes: COBRAProtein53 or COBRAProtein9

5. acetaldehyde dehydrogenase acetylating, EC 1.2.1.10
   Acetaldehyde + Coenzyme A + Nicotinamide adenine dinucleotide ⇌ Acetyl CoA + Nicotinamide adenine dinucleotide reduced + H  (cytosol)
   Genes: COBRAProtein9

6. Formate C acetyltransferase, EC 2.3.1.54
   Pyruvate + Coenzyme A ⇌ Acetyl CoA + Formate  (cytosol)
   Genes: COBRAProtein505 and COBRAProtein506

Subsystem: Pyruvate metabolism